# Cardiolipin Biosynthesis CL(20:3(11Z,14Z,17Z)/16:0/20:4(5Z,8Z,11Z,14Z)/14:0) (SMP0681711)

Organism: Rattus norvegicus
Category: Metabolite Pathway / Metabolic
Propagated by homology from SMP0233388

## Summary
Cardiolipin (CL) is an important component of the inner mitochondrial membrane where it constitutes about 20% of the total lipid composition. It is essential for the optimal function of numerous enzymes that are involved in mitochondrial energy metabolism (Wikipedia). Cardiolipin biosynthesis occurs mainly in the mitochondria, but there also exists an alternative synthesis route for CDP-diacylglycerol that takes place in the endoplasmic reticulum. This second route may supplement this pathway. All membrane-localized enzymes are coloured dark green in the image. First, dihydroxyacetone phosphate (or glycerone phosphate) from glycolysis is used by the cytosolic enzyme glycerol-3-phosphate dehydrogenase [NAD(+)] to synthesize sn-glycerol 3-phosphate. Second, the mitochondrial outer membrane enzyme glycerol-3-phosphate acyltransferase esterifies an acyl-group to the sn-1 position of sn-glycerol 3-phosphate to form 1-acyl-sn-glycerol 3-phosphate (lysophosphatidic acid or LPA). Third, the enzyme 1-acyl-sn-glycerol-3-phosphate acyltransferase converts LPA into phosphatidic acid (PA or 1,2-diacyl-sn-glycerol 3-phosphate) by esterifying an acyl-group to the sn-2 position of the glycerol backbone. PA is then transferred to the inner mitochondrial membrane to continue cardiolipin synthesis. Fourth, magnesium-dependent phosphatidate cytidylyltransferase catalyzes the conversion of PA into CDP-diacylglycerol. Fifth, CDP-diacylglycerol--glycerol-3-phosphate 3-phosphatidyltransferase synthesizes phosphatidylglycerophosphate (PGP). Sixth, phosphatidylglycerophosphatase and protein-tyrosine phosphatase dephosphorylates PGP to form phosphatidylglycerol (PG). Last, cardiolipin synthase catalyzes the synthesis of cardiolipin by transferring a phosphatidyl group from a second CDP-diacylglycerol to PG. It requires a divalent metal cation cofactor.

## References
PMID 15057822, PMID 22673903, PMID 15489334, PMID 15632090